# Biosynthesis of secondary metabolites - Mycetohabitans rhizoxinica (part 1 of 2)
KEGG pathway brh01110
Organism: Mycetohabitans rhizoxinica (Prokaryotes > Bacteria > Betaproteobacteria > Mycetohabitans)
The steps and any description are KEGG's general ones. This genome's genes are matched to them by orthology.
Class: Pathway map

Valine/isoleucine biosynthesis, pyruvate => valine / 2-oxobutanoate => isoleucine (module M00019, complete in this genome)
Step 1: Pyruvate <=> (S)-2-Acetolactate. (S)-2-Acetolactate + CO2 <=> 2 Pyruvate (R00226, EC 2.2.1.6). Catalysed by acetolactate synthase I/II/III large subunit: RBRH_02508; acetolactate synthase I/III small subunit: RBRH_02510.
Step 2: (S)-2-Acetolactate <=> 3-Hydroxy-3-methyl-2-oxobutanoic acid (R05071, EC 1.1.1.86). Catalysed by ketol-acid reductoisomerase: RBRH_02511.
Step 3: 3-Hydroxy-3-methyl-2-oxobutanoic acid <=> (R)-2,3-Dihydroxy-3-methylbutanoate. (R)-2,3-Dihydroxy-3-methylbutanoate + NADP+ <=> 3-Hydroxy-3-methyl-2-oxobutanoic acid + NADPH + H+ (R04440, EC 1.1.1.86). Catalysed by ketol-acid reductoisomerase: RBRH_02511.
* Alternative to steps 2-3: (S)-2-Acetolactate => (R)-2,3-Dihydroxy-3-methylbutanoate. (R)-2,3-Dihydroxy-3-methylbutanoate + NADP+ <=> (S)-2-Acetolactate + NADPH + H+ (R04439, EC 1.1.1.86). Catalysed by ketol-acid reductoisomerase: RBRH_02511.
Step 4: (R)-2,3-Dihydroxy-3-methylbutanoate <=> 3-Methyl-2-oxobutanoic acid. (R)-2,3-Dihydroxy-3-methylbutanoate <=> 3-Methyl-2-oxobutanoic acid + H2O (R04441, EC 4.2.1.9). Catalysed by dihydroxy-acid dehydratase: RBRH_03148, RBRH_04033.
Step 5: 3-Methyl-2-oxobutanoic acid <=> L-Valine. L-Valine + 2-Oxoglutarate <=> 3-Methyl-2-oxobutanoic acid + L-Glutamate (R01214, EC 2.6.1.42). Catalysed by branched-chain amino acid aminotransferase: RBRH_01318.
Step 6: New starting compound: 2-Oxobutanoate <=> (S)-2-Aceto-2-hydroxybutanoate. Pyruvate + 2-Oxobutanoate <=> (S)-2-Aceto-2-hydroxybutanoate + CO2 (R08648, EC 2.2.1.6). Catalysed by acetolactate synthase I/II/III large subunit: RBRH_02508; acetolactate synthase I/III small subunit: RBRH_02510.
Step 7: (S)-2-Aceto-2-hydroxybutanoate <=> (R)-3-Hydroxy-3-methyl-2-oxopentanoate (R05069, EC 1.1.1.86). Catalysed by ketol-acid reductoisomerase: RBRH_02511.
Step 8: (R)-3-Hydroxy-3-methyl-2-oxopentanoate <=> (R)-2,3-Dihydroxy-3-methylpentanoate. (R)-2,3-Dihydroxy-3-methylpentanoate + NADP+ <=> (R)-3-Hydroxy-3-methyl-2-oxopentanoate + NADPH + H+ (R05068, EC 1.1.1.86). Catalysed by ketol-acid reductoisomerase: RBRH_02511.
Step 9: (R)-2,3-Dihydroxy-3-methylpentanoate <=> (S)-3-Methyl-2-oxopentanoic acid. (R)-2,3-Dihydroxy-3-methylpentanoate <=> (S)-3-Methyl-2-oxopentanoic acid + H2O (R05070, EC 4.2.1.9). Catalysed by dihydroxy-acid dehydratase: RBRH_03148, RBRH_04033.
Step 10: (S)-3-Methyl-2-oxopentanoic acid <=> L-Isoleucine. L-Isoleucine + 2-Oxoglutarate <=> (S)-3-Methyl-2-oxopentanoic acid + L-Glutamate (R02199, EC 2.6.1.42). Catalysed by branched-chain amino acid aminotransferase: RBRH_01318.

Histidine biosynthesis, PRPP => histidine (module M00026, complete in this genome)
Step 1: 5-Phospho-alpha-D-ribose 1-diphosphate <=> 1-(5-Phospho-D-ribosyl)-ATP. 1-(5-Phospho-D-ribosyl)-ATP + Diphosphate <=> ATP + 5-Phospho-alpha-D-ribose 1-diphosphate (R01071, EC 2.4.2.17). Catalysed by ATP phosphoribosyltransferase: RBRH_02294; ATP phosphoribosyltransferase regulatory subunit: RBRH_03722.
Step 2: 1-(5-Phospho-D-ribosyl)-ATP <=> Phosphoribosyl-AMP. 1-(5-Phospho-D-ribosyl)-ATP + H2O <=> Phosphoribosyl-AMP + Diphosphate (R04035, EC 3.6.1.31). Catalysed by phosphoribosyl-ATP pyrophosphohydrolase: RBRH_02285.
Step 3: Phosphoribosyl-AMP <=> 5-(5-Phospho-D-ribosylaminoformimino)-1-(5-phosphoribosyl)-imidazole-4-carboxamide. Phosphoribosyl-AMP + H2O <=> 5-(5-Phospho-D-ribosylaminoformimino)-1-(5-phosphoribosyl)-imidazole-4-carboxamide (R04037, EC 3.5.4.19). Catalysed by phosphoribosyl-AMP cyclohydrolase: RBRH_02286.
Step 4: 5-(5-Phospho-D-ribosylaminoformimino)-1-(5-phosphoribosyl)-imidazole-4-carboxamide <=> N-(5'-Phospho-D-1'-ribulosylformimino)-5-amino-1-(5''-phospho-D-ribosyl)-4-imidazolecarboxamide (R04640, EC 5.3.1.16). Catalysed by phosphoribosylformimino-5-aminoimidazole carboxamide ribotide isomerase: RBRH_02288.
Step 5: N-(5'-Phospho-D-1'-ribulosylformimino)-5-amino-1-(5''-phospho-D-ribosyl)-4-imidazolecarboxamide <=> D-erythro-1-(Imidazol-4-yl)glycerol 3-phosphate. N-(5'-Phospho-D-1'-ribulosylformimino)-5-amino-1-(5''-phospho-D-ribosyl)-4-imidazolecarboxamide + L-Glutamine <=> D-erythro-1-(Imidazol-4-yl)glycerol 3-phosphate + 1-(5'-Phosphoribosyl)-5-amino-4-imidazolecarboxamide + L-Glutamate (R04558, EC 4.3.2.10). Catalysed by imidazole glycerol-phosphate synthase subunit HisF: RBRH_02287; imidazole glycerol-phosphate synthase subunit HisH: RBRH_02289.
Step 6: D-erythro-1-(Imidazol-4-yl)glycerol 3-phosphate <=> 3-(Imidazol-4-yl)-2-oxopropyl phosphate. D-erythro-1-(Imidazol-4-yl)glycerol 3-phosphate <=> 3-(Imidazol-4-yl)-2-oxopropyl phosphate + H2O (R03457, EC 4.2.1.19). Catalysed by imidazoleglycerol-phosphate dehydratase: RBRH_02291.
Step 7: 3-(Imidazol-4-yl)-2-oxopropyl phosphate <=> L-Histidinol phosphate. L-Histidinol phosphate + 2-Oxoglutarate <=> 3-(Imidazol-4-yl)-2-oxopropyl phosphate + L-Glutamate (R03243, EC 2.6.1.9). Catalysed by histidinol-phosphate aminotransferase: RBRH_02292.
Step 8: L-Histidinol phosphate <=> L-Histidinol. L-Histidinol phosphate + H2O <=> L-Histidinol + Orthophosphate (R03013, EC 3.1.3.15). Catalysed by histidinol-phosphatase: RBRH_01636.
Step 9: L-Histidinol <=> L-Histidinal. L-Histidinol + NAD+ <=> L-Histidinal + NADH + H+ (R03012, EC 1.1.1.23). Catalysed by histidinol dehydrogenase: RBRH_02293.
Step 10: L-Histidinal <=> L-Histidine. L-Histidinal + H2O + NAD+ <=> L-Histidine + NADH + H+ (R01163, EC 1.1.1.23). Catalysed by histidinol dehydrogenase: RBRH_02293.

Ubiquinone biosynthesis, prokaryotes, chorismate (+ polyprenyl-PP) => ubiquinol (module M00117, complete in this genome)
Step 1: Chorismate <=> 4-Hydroxybenzoate. 4-Hydroxybenzoate + Pyruvate <=> Chorismate (R01302, EC 4.1.3.40). Catalysed by chorismate lyase: RBRH_01366.
Step 2: 4-Hydroxybenzoate + all-trans-Polyprenyl diphosphate <=> 4-Hydroxy-3-polyprenylbenzoate. all-trans-Polyprenyl diphosphate + 4-Hydroxybenzoate <=> 4-Hydroxy-3-polyprenylbenzoate + Diphosphate (R05000, EC 2.5.1.39). Catalysed by 4-hydroxybenzoate polyprenyltransferase: RBRH_01663.
Step 3: 4-Hydroxy-3-polyprenylbenzoate <=> 2-Polyprenylphenol. 2-Polyprenylphenol + CO2 <=> 4-Hydroxy-3-polyprenylbenzoate (R04985, EC 4.1.1.98). Catalysed by 4-hydroxy-3-polyprenylbenzoate decarboxylase: RBRH_01423; flavin prenyltransferase: RBRH_02409.
Step 4: 2-Polyprenylphenol <=> 2-Polyprenyl-6-hydroxyphenol. 2-Polyprenylphenol + NADPH + H+ + Oxygen <=> 2-Polyprenyl-6-hydroxyphenol + NADP+ + H2O (R08768, EC 1.14.13.240). Catalysed by 2-polyprenylphenol 6-hydroxylase: RBRH_02393.
Step 5: 2-Polyprenyl-6-hydroxyphenol <=> 2-Polyprenyl-6-methoxyphenol. 2-Polyprenyl-6-hydroxyphenol + S-Adenosyl-L-methionine <=> 2-Polyprenyl-6-methoxyphenol + S-Adenosyl-L-homocysteine (R08769, EC 2.1.1.222). Catalysed by 2-polyprenyl-6-hydroxyphenyl methylase / 3-demethylubiquinone-9 3-methyltransferase: RBRH_00056.
Step 6: 2-Polyprenyl-6-methoxyphenol <=> 2-Methoxy-6-all-trans-polyprenyl-1,4-benzoquinol. 2-Polyprenyl-6-methoxyphenol + Oxygen <=> 2-Methoxy-6-all-trans-polyprenyl-1,4-benzoquinol + H2O (R12658, EC 1.14.13.-). Catalysed by 2-octaprenyl-6-methoxyphenol hydroxylase: RBRH_02057.
Step 7: 2-Methoxy-6-all-trans-polyprenyl-1,4-benzoquinol <=> 5-Methoxy-2-methyl-3-(all-trans-polyprenyl)benzene-1,4-diol. S-Adenosyl-L-methionine + 2-Methoxy-6-all-trans-polyprenyl-1,4-benzoquinol <=> S-Adenosyl-L-homocysteine + 5-Methoxy-2-methyl-3-(all-trans-polyprenyl)benzene-1,4-diol (R09737, EC 2.1.1.201). Catalysed by demethylmenaquinone methyltransferase / 2-methoxy-6-polyprenyl-1,4-benzoquinol methylase: RBRH_02102.
Step 8: 5-Methoxy-2-methyl-3-(all-trans-polyprenyl)benzene-1,4-diol <=> 3-Demethylubiquinol. 5-Methoxy-2-methyl-3-(all-trans-polyprenyl)benzene-1,4-diol + Reduced acceptor + Oxygen <=> 3-Demethylubiquinol + Acceptor + H2O (R12067, EC 1.14.99.60). Catalysed by 3-demethoxyubiquinol 3-hydroxylase: RBRH_03267.
Step 9: 3-Demethylubiquinol <=> Ubiquinol. S-Adenosyl-L-methionine + 3-Demethylubiquinol <=> S-Adenosyl-L-homocysteine + Ubiquinol (R12657, EC 2.1.1.64). Catalysed by 2-polyprenyl-6-hydroxyphenyl methylase / 3-demethylubiquinone-9 3-methyltransferase: RBRH_00056.

Shikimate pathway, phosphoenolpyruvate + erythrose-4P => chorismate (module M00022, complete in this genome)
Step 1: Phosphoenolpyruvate + D-Erythrose 4-phosphate <=> 2-Dehydro-3-deoxy-D-arabino-heptonate 7-phosphate. Phosphoenolpyruvate + D-Erythrose 4-phosphate + H2O <=> 2-Dehydro-3-deoxy-D-arabino-heptonate 7-phosphate + Orthophosphate (R01826, EC 2.5.1.54). Catalysed by 3-deoxy-7-phosphoheptulonate synthase: RBRH_01654, RBRH_03456.
Step 2: 2-Dehydro-3-deoxy-D-arabino-heptonate 7-phosphate <=> 3-Dehydroquinate. 2-Dehydro-3-deoxy-D-arabino-heptonate 7-phosphate <=> 3-Dehydroquinate + Orthophosphate (R03083, EC 4.2.3.4). Catalysed by 3-dehydroquinate synthase: RBRH_02324.
Step 3: 3-Dehydroquinate <=> 3-Dehydroshikimate. 3-Dehydroquinate <=> 3-Dehydroshikimate + H2O (R03084, EC 4.2.1.10). Catalysed by 3-dehydroquinate dehydratase II: RBRH_03207.
Step 4: 3-Dehydroshikimate <=> Shikimate. Shikimate + NADP+ <=> 3-Dehydroshikimate + NADPH + H+ (R02413, EC 1.1.1.25). Catalysed by shikimate dehydrogenase: RBRH_03200.
Step 5: Shikimate <=> Shikimate 3-phosphate. ATP + Shikimate <=> ADP + Shikimate 3-phosphate (R02412, EC 2.7.1.71). Catalysed by shikimate kinase: RBRH_02325.
Step 6: Shikimate 3-phosphate <=> 5-O-(1-Carboxyvinyl)-3-phosphoshikimate. Phosphoenolpyruvate + Shikimate 3-phosphate <=> Orthophosphate + 5-O-(1-Carboxyvinyl)-3-phosphoshikimate (R03460, EC 2.5.1.19). Catalysed by 3-phosphoshikimate 1-carboxyvinyltransferase: RBRH_01715.
Step 7: 5-O-(1-Carboxyvinyl)-3-phosphoshikimate <=> Chorismate. 5-O-(1-Carboxyvinyl)-3-phosphoshikimate <=> Chorismate + Orthophosphate (R01714, EC 4.2.3.5). Catalysed by chorismate synthase: RBRH_02955.

Tryptophan biosynthesis, chorismate => tryptophan (module M00023, complete in this genome)
Step 1: Chorismate <=> Anthranilate. Chorismate + Ammonia <=> Anthranilate + Pyruvate + H2O (R00985, EC 4.1.3.27). Catalysed by anthranilate synthase component I: RBRH_02384; anthranilate synthase component II: RBRH_02385. Alternatively: Chorismate + L-Glutamine <=> Anthranilate + Pyruvate + L-Glutamate (R00986, EC 4.1.3.27). Catalysed by anthranilate synthase component I: RBRH_02384; anthranilate synthase component II: RBRH_02385.
Step 2: Anthranilate <=> N-(5-Phospho-D-ribosyl)anthranilate. N-(5-Phospho-D-ribosyl)anthranilate + Diphosphate <=> Anthranilate + 5-Phospho-alpha-D-ribose 1-diphosphate (R01073, EC 2.4.2.18). Catalysed by anthranilate phosphoribosyltransferase: RBRH_02386.
Step 3: N-(5-Phospho-D-ribosyl)anthranilate <=> 1-(2-Carboxyphenylamino)-1-deoxy-D-ribulose 5-phosphate (R03509, EC 5.3.1.24). Catalysed by phosphoribosylanthranilate isomerase: RBRH_00184.
Step 4: 1-(2-Carboxyphenylamino)-1-deoxy-D-ribulose 5-phosphate <=> Indoleglycerol phosphate. 1-(2-Carboxyphenylamino)-1-deoxy-D-ribulose 5-phosphate <=> Indoleglycerol phosphate + CO2 + H2O (R03508, EC 4.1.1.48). Catalysed by indole-3-glycerol phosphate synthase: RBRH_02387.
Step 5: Indoleglycerol phosphate <=> L-Tryptophan. L-Serine + Indoleglycerol phosphate <=> L-Tryptophan + D-Glyceraldehyde 3-phosphate + H2O (R02722, EC 4.2.1.20). Catalysed by tryptophan synthase alpha chain: RBRH_00187; tryptophan synthase beta chain: RBRH_00185.

Glyoxylate cycle (module M00012, complete in this genome)
Step 1: Acetyl-CoA + Oxaloacetate <=> Citrate. Citrate + CoA <=> Acetyl-CoA + H2O + Oxaloacetate (R00351, EC 2.3.3.1, 2.3.3.5). Catalysed by citrate synthase: RBRH_00175; 2-methylcitrate synthase: RBRH_00392.
Step 2: Citrate <=> cis-Aconitate. Citrate <=> cis-Aconitate + H2O (R01325, EC 4.2.1.3). Catalysed by aconitate hydratase A / 2-methylisocitrate dehydratase: RBRH_00163.
Step 3: cis-Aconitate <=> Isocitrate. Isocitrate <=> cis-Aconitate + H2O (R01900, EC 4.2.1.3). Catalysed by aconitate hydratase A / 2-methylisocitrate dehydratase: RBRH_00163.
Step 4: Isocitrate <=> Glyoxylate. Isocitrate <=> Succinate + Glyoxylate (R00479, EC 4.1.3.1). Catalysed by isocitrate/methylisocitrate lyase: RBRH_00316.
Step 5: Acetyl-CoA + Glyoxylate <=> (S)-Malate. (S)-Malate + CoA <=> Acetyl-CoA + H2O + Glyoxylate (R00472, EC 2.3.3.9). Catalysed by malate synthase: RBRH_00314.
Step 6: (S)-Malate <=> Oxaloacetate. (S)-Malate + NAD+ <=> Oxaloacetate + NADH + H+ (R00342, EC 1.1.1.37). Catalysed by malate dehydrogenase: RBRH_00167.

Threonine biosynthesis, aspartate => homoserine => threonine (module M00018, complete in this genome)
Step 1: L-Aspartate <=> 4-Phospho-L-aspartate. ATP + L-Aspartate <=> ADP + 4-Phospho-L-aspartate (R00480, EC 2.7.2.4). Catalysed by aspartate kinase: RBRH_03956.
Step 2: 4-Phospho-L-aspartate <=> L-Aspartate 4-semialdehyde. L-Aspartate 4-semialdehyde + Orthophosphate + NADP+ <=> 4-Phospho-L-aspartate + NADPH + H+ (R02291, EC 1.2.1.11). Catalysed by aspartate-semialdehyde dehydrogenase: RBRH_00180.
Step 3: L-Aspartate 4-semialdehyde <=> L-Homoserine. L-Homoserine + NAD+ <=> L-Aspartate 4-semialdehyde + NADH + H+ (R01773, EC 1.1.1.3). Catalysed by homoserine dehydrogenase: RBRH_03674. Alternatively: L-Homoserine + NADP+ <=> L-Aspartate 4-semialdehyde + NADPH + H+ (R01775, EC 1.1.1.3). Catalysed by homoserine dehydrogenase: RBRH_03674.
Step 4: L-Homoserine <=> O-Phospho-L-homoserine. ATP + L-Homoserine <=> ADP + O-Phospho-L-homoserine (R01771, EC 2.7.1.39). Catalysed by homoserine kinase type II: RBRH_01055.
Step 5: O-Phospho-L-homoserine <=> L-Threonine. O-Phospho-L-homoserine + H2O <=> L-Threonine + Orthophosphate (R01466, EC 4.2.3.1). Catalysed by threonine synthase: RBRH_03673.

Pantothenate biosynthesis, valine/L-aspartate => pantothenate (module M00119, complete in this genome)
Step 1: L-Valine <=> 3-Methyl-2-oxobutanoic acid. Reaction R01214 (RBRH_01318), as in step 5 of module M00019.
Step 2: 3-Methyl-2-oxobutanoic acid <=> 2-Dehydropantoate. 5,10-Methylenetetrahydrofolate + 3-Methyl-2-oxobutanoic acid + H2O <=> Tetrahydrofolate + 2-Dehydropantoate (R01226, EC 2.1.2.11). Catalysed by 3-methyl-2-oxobutanoate hydroxymethyltransferase: RBRH_01640.
Step 3: 2-Dehydropantoate <=> (R)-Pantoate. (R)-Pantoate + NADP+ <=> 2-Dehydropantoate + NADPH + H+ (R02472, EC 1.1.1.169). Catalysed by 2-dehydropantoate 2-reductase: RBRH_02852.
Step 4: New starting compound: L-Aspartate <=> beta-Alanine. L-Aspartate <=> beta-Alanine + CO2 (R00489, EC 4.1.1.11). Catalysed by aspartate 1-decarboxylase: RBRH_03134.
Step 5: (R)-Pantoate + beta-Alanine <=> Pantothenate. ATP + (R)-Pantoate + beta-Alanine <=> AMP + Diphosphate + Pantothenate (R02473, EC 6.3.2.1). Catalysed by pantoate--beta-alanine ligase: RBRH_03133.

Leucine biosynthesis, 2-oxoisovalerate => 2-oxoisocaproate (module M00432, complete in this genome)
Step 1: 3-Methyl-2-oxobutanoic acid + Acetyl-CoA <=> alpha-Isopropylmalate. alpha-Isopropylmalate + CoA <=> Acetyl-CoA + 3-Methyl-2-oxobutanoic acid + H2O (R01213, EC 2.3.3.13). Catalysed by 2-isopropylmalate synthase: RBRH_00196, RBRH_02514.
Step 2: alpha-Isopropylmalate <=> (2R,3S)-3-Isopropylmalate. alpha-Isopropylmalate <=> 2-Isopropylmaleate + H2O (R03968, EC 4.2.1.33). Catalysed by 3-isopropylmalate/(R)-2-methylmalate dehydratase large subunit: RBRH_00176; 3-isopropylmalate/(R)-2-methylmalate dehydratase small subunit: RBRH_00178. Then: (2R,3S)-3-Isopropylmalate <=> 2-Isopropylmaleate + H2O (R04001, EC 4.2.1.33). Catalysed by 3-isopropylmalate/(R)-2-methylmalate dehydratase large subunit: RBRH_00176; 3-isopropylmalate/(R)-2-methylmalate dehydratase small subunit: RBRH_00178.
Step 3: (2R,3S)-3-Isopropylmalate => 4-Methyl-2-oxopentanoate. (2R,3S)-3-Isopropylmalate + NAD+ <=> (2S)-2-Isopropyl-3-oxosuccinate + NADH + H+ (R04426, EC 1.1.1.85). Catalysed by 3-isopropylmalate dehydrogenase: RBRH_00179. Then: 4-Methyl-2-oxopentanoate + CO2 <=> (2S)-2-Isopropyl-3-oxosuccinate (R01652). Non-enzymatic.

dTDP-L-Rha biosynthesis, Glc-1P => dTDP-L-Rha (module M00793, complete in this genome)
Step 1: D-Glucose 1-phosphate <=> dTDP-glucose. dTTP + D-Glucose 1-phosphate <=> Diphosphate + dTDP-glucose (R02328, EC 2.7.7.24). Catalysed by glucose-1-phosphate thymidylyltransferase: rmlA (RBRH_01471).
Step 2: dTDP-glucose <=> dTDP-4-oxo-6-deoxy-D-glucose. dTDP-glucose <=> dTDP-4-oxo-6-deoxy-D-glucose + H2O (R06513, EC 4.2.1.46). Catalysed by dTDP-glucose 4,6-dehydratase: rmlB (RBRH_01472).
Step 3: dTDP-4-oxo-6-deoxy-D-glucose <=> dTDP-4-dehydro-beta-L-rhamnose (R06514, EC 5.1.3.13). Catalysed by dTDP-4-dehydrorhamnose 3,5-epimerase: rmlC (RBRH_01470).
Step 4: dTDP-4-dehydro-beta-L-rhamnose <=> dTDP-L-rhamnose. dTDP-L-rhamnose + NADP+ <=> dTDP-4-dehydro-beta-L-rhamnose + NADPH + H+ (R02777, EC 1.1.1.133). Catalysed by dTDP-4-dehydrorhamnose reductase: rmlD (RBRH_01469).

Phenylalanine biosynthesis, chorismate => phenylpyruvate => phenylalanine (module M00024, complete in this genome)
Step 1: Chorismate <=> Prephenate (R01715, EC 5.4.99.5). Catalysed by chorismate mutase / prephenate dehydratase: RBRH_01713.
Step 2: Prephenate <=> Phenylpyruvate. Prephenate <=> Phenylpyruvate + H2O + CO2 (R01373, EC 4.2.1.51). Catalysed by chorismate mutase / prephenate dehydratase: RBRH_01713.
Step 3: Phenylpyruvate <=> L-Phenylalanine. L-Phenylalanine + 2-Oxoglutarate <=> Phenylpyruvate + L-Glutamate (R00694, EC 2.6.1.57, 2.6.1.9). Catalysed by histidinol-phosphate aminotransferase: RBRH_02292; aromatic-amino-acid transaminase: RBRH_00490, RBRH_02874.

Heme biosynthesis, plants and bacteria, glutamate => heme (module M00121, partly present)
Step 1: L-Glutamate <=> L-Glutamyl-tRNA(Glu). tRNA(Glu) + L-Glutamate + ATP <=> L-Glutamyl-tRNA(Glu) + Diphosphate + AMP (R05578, EC 6.1.1.17). Catalysed by glutamyl-tRNA synthetase: RBRH_02893.
Step 2: L-Glutamyl-tRNA(Glu) <=> (S)-4-Amino-5-oxopentanoate. L-Glutamyl-tRNA(Glu) + NADPH + H+ <=> (S)-4-Amino-5-oxopentanoate + tRNA(Glu) + NADP+ (R04109, EC 1.2.1.70). Catalysed by glutamyl-tRNA reductase: RBRH_02403.
Step 3: (S)-4-Amino-5-oxopentanoate <=> 5-Aminolevulinate. 5-Aminolevulinate <=> (S)-4-Amino-5-oxopentanoate (R02272, EC 5.4.3.8). Catalysed by glutamate-1-semialdehyde 2,1-aminomutase: RBRH_01412.
Step 4: 5-Aminolevulinate <=> Porphobilinogen. 2 5-Aminolevulinate <=> Porphobilinogen + 2 H2O (R00036, EC 4.2.1.24). Catalysed by porphobilinogen synthase: RBRH_02338.
Step 5: Porphobilinogen <=> Hydroxymethylbilane. Reaction R00084. No gene is listed for this step.
Step 6: Hydroxymethylbilane <=> Uroporphyrinogen III. Hydroxymethylbilane <=> Uroporphyrinogen III + H2O (R03165, EC 4.2.1.75). Catalysed by uroporphyrinogen III methyltransferase / synthase: RBRH_01045.
Step 7: Uroporphyrinogen III <=> Coproporphyrinogen III. Uroporphyrinogen III <=> Coproporphyrinogen III + 4 CO2 (R03197, EC 4.1.1.37). Catalysed by uroporphyrinogen decarboxylase: RBRH_00831.
Step 8: Coproporphyrinogen III <=> Protoporphyrinogen IX. Coproporphyrinogen III + Oxygen <=> Protoporphyrinogen IX + 2 CO2 + 2 H2O (R03220, EC 1.3.3.3). Catalysed by coproporphyrinogen III oxidase: RBRH_02486. Alternatively: Coproporphyrinogen III + 2 S-Adenosyl-L-methionine <=> Protoporphyrinogen IX + 2 CO2 + 2 L-Methionine + 2 5'-Deoxyadenosine (R06895, EC 1.3.98.3). Catalysed by oxygen-independent coproporphyrinogen III oxidase: RBRH_03096.
Step 9: Protoporphyrinogen IX => Protoporphyrin. Protoporphyrinogen IX + 3 Acceptor <=> Protoporphyrin + 3 Reduced acceptor (R12605, EC 1.3.99.-). Catalysed by protoporphyrinogen IX oxidase: RBRH_03176.
Step 10: Protoporphyrin <=> Heme. Protoporphyrin + Fe2+ <=> Heme + 2 H+ (R00310, EC 4.98.1.1). Catalysed by protoporphyrin/coproporphyrin ferrochelatase: RBRH_01646.

Riboflavin biosynthesis, plants and bacteria, GTP => riboflavin/FMN/FAD (module M00125, partly present)
Step 1: GTP <=> 2,5-Diamino-6-(5-phospho-D-ribosylamino)pyrimidin-4(3H)-one. GTP + 4 H2O <=> Formate + 2,5-Diamino-6-(5-phospho-D-ribosylamino)pyrimidin-4(3H)-one + 2 Orthophosphate (R00425, EC 3.5.4.25). Catalysed by GTP cyclohydrolase II: RBRH_00550, RBRH_02554; 3,4-dihydroxy 2-butanone 4-phosphate synthase / GTP cyclohydrolase II: RBRH_01418.
Step 2: 2,5-Diamino-6-(5-phospho-D-ribosylamino)pyrimidin-4(3H)-one <=> 5-Amino-6-(5'-phosphoribosylamino)uracil. 2,5-Diamino-6-(5-phospho-D-ribosylamino)pyrimidin-4(3H)-one + H2O <=> 5-Amino-6-(5'-phosphoribosylamino)uracil + Ammonia (R03459, EC 3.5.4.26). Catalysed by diaminohydroxyphosphoribosylaminopyrimidine deaminase / 5-amino-6-(5-phosphoribosylamino)uracil reductase: RBRH_01413.
Step 3: 5-Amino-6-(5'-phosphoribosylamino)uracil <=> 5-Amino-6-(5'-phospho-D-ribitylamino)uracil. 5-Amino-6-(5'-phospho-D-ribitylamino)uracil + NADP+ <=> 5-Amino-6-(5'-phosphoribosylamino)uracil + NADPH + H+ (R03458, EC 1.1.1.193). Catalysed by diaminohydroxyphosphoribosylaminopyrimidine deaminase / 5-amino-6-(5-phosphoribosylamino)uracil reductase: RBRH_01413.
Step 4: 5-Amino-6-(5'-phospho-D-ribitylamino)uracil <=> 5-Amino-6-(1-D-ribitylamino)uracil. Reaction R07280. No gene is listed for this step.
Step 5: New starting compound: D-Ribulose 5-phosphate <=> L-3,4-Dihydroxybutan-2-one 4-phosphate. D-Ribulose 5-phosphate <=> L-3,4-Dihydroxybutan-2-one 4-phosphate + Formate (R07281, EC 4.1.99.12). Catalysed by 3,4-dihydroxy 2-butanone 4-phosphate synthase: RBRH_02002; 3,4-dihydroxy 2-butanone 4-phosphate synthase / GTP cyclohydrolase II: RBRH_01418.
Step 6: 5-Amino-6-(1-D-ribitylamino)uracil + L-3,4-Dihydroxybutan-2-one 4-phosphate <=> 6,7-Dimethyl-8-(D-ribityl)lumazine. 5-Amino-6-(1-D-ribitylamino)uracil + L-3,4-Dihydroxybutan-2-one 4-phosphate <=> 6,7-Dimethyl-8-(D-ribityl)lumazine + 2 H2O + Orthophosphate (R04457, EC 2.5.1.78). Catalysed by 6,7-dimethyl-8-ribityllumazine synthase: RBRH_01419.
Step 7: 6,7-Dimethyl-8-(D-ribityl)lumazine <=> Riboflavin. 2 6,7-Dimethyl-8-(D-ribityl)lumazine <=> Riboflavin + 5-Amino-6-(1-D-ribitylamino)uracil (R00066, EC 2.5.1.9). Catalysed by riboflavin synthase: RBRH_01414.
Step 8: Riboflavin <=> FMN. ATP + Riboflavin <=> ADP + FMN (R00549, EC 2.7.1.26). Catalysed by riboflavin kinase / FMN adenylyltransferase: RBRH_00935.
Step 9: FMN <=> FAD. ATP + FMN <=> Diphosphate + FAD (R00161, EC 2.7.7.2). Catalysed by riboflavin kinase / FMN adenylyltransferase: RBRH_00935.

C5 isoprenoid biosynthesis, non-mevalonate pathway (module M00096, partly present)
Step 1: D-Glyceraldehyde 3-phosphate + Pyruvate <=> 1-Deoxy-D-xylulose 5-phosphate. Pyruvate + D-Glyceraldehyde 3-phosphate <=> 1-Deoxy-D-xylulose 5-phosphate + CO2 (R05636, EC 2.2.1.7). Catalysed by 1-deoxy-D-xylulose-5-phosphate synthase: RBRH_01161, RBRH_03430.
Step 2: 1-Deoxy-D-xylulose 5-phosphate <=> 2-C-Methyl-D-erythritol 4-phosphate. 2-C-Methyl-D-erythritol 4-phosphate + NADP+ <=> 1-Deoxy-D-xylulose 5-phosphate + NADPH + H+ (R05688, EC 1.1.1.267). Catalysed by 1-deoxy-D-xylulose-5-phosphate reductoisomerase: RBRH_03569.
Step 3: 2-C-Methyl-D-erythritol 4-phosphate <=> 4-(Cytidine 5'-diphospho)-2-C-methyl-D-erythritol. 2-C-Methyl-D-erythritol 4-phosphate + CTP <=> 4-(Cytidine 5'-diphospho)-2-C-methyl-D-erythritol + Diphosphate (R05633, EC 2.7.7.60). Catalysed by 2-C-methyl-D-erythritol 4-phosphate cytidylyltransferase: RBRH_03400.
Step 4: 4-(Cytidine 5'-diphospho)-2-C-methyl-D-erythritol <=> 2-Phospho-4-(cytidine 5'-diphospho)-2-C-methyl-D-erythritol. 4-(Cytidine 5'-diphospho)-2-C-methyl-D-erythritol + ATP <=> 2-Phospho-4-(cytidine 5'-diphospho)-2-C-methyl-D-erythritol + ADP (R05634, EC 2.7.1.148). Catalysed by 4-diphosphocytidyl-2-C-methyl-D-erythritol kinase: RBRH_02148.
Step 5: 2-Phospho-4-(cytidine 5'-diphospho)-2-C-methyl-D-erythritol <=> 2-C-Methyl-D-erythritol 2,4-cyclodiphosphate. 2-Phospho-4-(cytidine 5'-diphospho)-2-C-methyl-D-erythritol <=> 2-C-Methyl-D-erythritol 2,4-cyclodiphosphate + CMP (R05637, EC 4.6.1.12). Catalysed by 2-C-methyl-D-erythritol 2,4-cyclodiphosphate synthase: RBRH_03401.
Step 6: 2-C-Methyl-D-erythritol 2,4-cyclodiphosphate <=> 1-Hydroxy-2-methyl-2-butenyl 4-diphosphate. 2-C-Methyl-D-erythritol 2,4-cyclodiphosphate + 2 Reduced ferredoxin <=> 1-Hydroxy-2-methyl-2-butenyl 4-diphosphate + H2O + 2 Oxidized ferredoxin (R08689, EC 1.17.7.1). Catalysed by (E)-4-hydroxy-3-methylbut-2-enyl-diphosphate synthase: RBRH_03732. Alternatively: 1-Hydroxy-2-methyl-2-butenyl 4-diphosphate + H2O + Oxidized flavodoxin <=> 2-C-Methyl-D-erythritol 2,4-cyclodiphosphate + Reduced flavodoxin (R10859, EC 1.17.7.3). Catalysed by (E)-4-hydroxy-3-methylbut-2-enyl-diphosphate synthase: RBRH_03732.
Step 7: 1-Hydroxy-2-methyl-2-butenyl 4-diphosphate <=> Isopentenyl diphosphate. 1-Hydroxy-2-methyl-2-butenyl 4-diphosphate + 2 Reduced ferredoxin + 2 H+ <=> Isopentenyl diphosphate + 2 Oxidized ferredoxin + H2O (R05884, EC 1.17.7.4). Catalysed by 4-hydroxy-3-methylbut-2-en-1-yl diphosphate reductase: RBRH_00920, RBRH_03436.
Step 8: Isopentenyl diphosphate <=> Dimethylallyl diphosphate. Reaction R01123. No gene is listed for this step.

Lysine biosynthesis, DAP aminotransferase pathway, aspartate => lysine (module M00527, partly present)
Step 1: L-Aspartate <=> 4-Phospho-L-aspartate. Reaction R00480 (RBRH_03956), as in step 1 of module M00018.
Step 2: 4-Phospho-L-aspartate <=> L-Aspartate 4-semialdehyde. Reaction R02291 (RBRH_00180), as in step 2 of module M00018.
Step 3: L-Aspartate 4-semialdehyde <=> (2S,4S)-4-Hydroxy-2,3,4,5-tetrahydrodipicolinate. L-Aspartate 4-semialdehyde + Pyruvate <=> (2S,4S)-4-Hydroxy-2,3,4,5-tetrahydrodipicolinate + H2O (R10147, EC 4.3.3.7). Catalysed by 4-hydroxy-tetrahydrodipicolinate synthase: RBRH_03860.
Step 4: (2S,4S)-4-Hydroxy-2,3,4,5-tetrahydrodipicolinate <=> 2,3,4,5-Tetrahydrodipicolinate. 2,3,4,5-Tetrahydrodipicolinate + NAD+ + H2O <=> (2S,4S)-4-Hydroxy-2,3,4,5-tetrahydrodipicolinate + NADH + H+ (R04198, EC 1.17.1.8). Catalysed by 4-hydroxy-tetrahydrodipicolinate reductase: RBRH_03182. Alternatively: 2,3,4,5-Tetrahydrodipicolinate + NADP+ + H2O <=> (2S,4S)-4-Hydroxy-2,3,4,5-tetrahydrodipicolinate + NADPH + H+ (R04199, EC 1.17.1.8). Catalysed by 4-hydroxy-tetrahydrodipicolinate reductase: RBRH_03182.
Step 5: 2,3,4,5-Tetrahydrodipicolinate <=> LL-2,6-Diaminoheptanedioate. Reaction R07613. No gene is listed for this step.
Step 6: LL-2,6-Diaminoheptanedioate <=> meso-2,6-Diaminoheptanedioate (R02735, EC 5.1.1.7). Catalysed by diaminopimelate epimerase: RBRH_03424.
Step 7: meso-2,6-Diaminoheptanedioate <=> L-Lysine. meso-2,6-Diaminoheptanedioate <=> L-Lysine + CO2 (R00451, EC 4.1.1.20). Catalysed by diaminopimelate decarboxylase: RBRH_02333.

Ornithine-ammonia cycle (module M00978, partly present)
Step 1: Ammonia <=> L-Glutamine. ATP + L-Glutamate + Ammonia <=> ADP + Orthophosphate + L-Glutamine (R00253, EC 6.3.1.2). Catalysed by glutamine synthetase: RBRH_03799.
Step 2: L-Glutamine <=> Carbamoyl phosphate. 2 ATP + L-Glutamine + HCO3- + H2O <=> 2 ADP + Orthophosphate + L-Glutamate + Carbamoyl phosphate (R00575, EC 6.3.5.5). Catalysed by carbamoyl-phosphate synthase large subunit: RBRH_01106, RBRH_04015; carbamoyl-phosphate synthase small subunit: RBRH_01107.
Step 3: Carbamoyl phosphate <=> L-Citrulline. Carbamoyl phosphate + L-Ornithine <=> Orthophosphate + L-Citrulline (R01398, EC 2.1.3.3). Catalysed by ornithine carbamoyltransferase: RBRH_03322.
Step 4: L-Citrulline <=> N-(L-Arginino)succinate. ATP + L-Citrulline + L-Aspartate <=> AMP + Diphosphate + N-(L-Arginino)succinate (R01954, EC 6.3.4.5). Catalysed by argininosuccinate synthase: RBRH_00290.
Step 5: N-(L-Arginino)succinate <=> L-Arginine. N-(L-Arginino)succinate <=> Fumarate + L-Arginine (R01086, EC 4.3.2.1). Catalysed by argininosuccinate lyase: RBRH_03121.
Step 6: L-Arginine <=> CO2 + Ammonia. Reaction R13308. No gene is listed for this step.

C10-C20 isoprenoid biosynthesis, bacteria (module M00364, partly present)
Step 1: Dimethylallyl diphosphate + Isopentenyl diphosphate <=> Geranyl diphosphate. Dimethylallyl diphosphate + Isopentenyl diphosphate <=> Diphosphate + Geranyl diphosphate (R01658, EC 2.5.1.1). Catalysed by farnesyl diphosphate synthase: RBRH_01162.
Step 2: Geranyl diphosphate + Isopentenyl diphosphate <=> trans,trans-Farnesyl diphosphate. Geranyl diphosphate + Isopentenyl diphosphate <=> Diphosphate + trans,trans-Farnesyl diphosphate (R02003, EC 2.5.1.10). Catalysed by farnesyl diphosphate synthase: RBRH_01162.
Step 3: trans,trans-Farnesyl diphosphate + Isopentenyl diphosphate <=> Geranylgeranyl diphosphate. Reaction R02061. No gene is listed for this step.

Further reactions
* trans,trans-Farnesyl diphosphate <=> Presqualene diphosphate. 2 trans,trans-Farnesyl diphosphate <=> Diphosphate + Presqualene diphosphate (R00702, EC 2.5.1.21). Catalysed by farnesyl-diphosphate farnesyltransferase: RBRH_03907.
* Presqualene diphosphate <=> Squalene. Presqualene diphosphate + NADPH + H+ <=> Diphosphate + Squalene + NADP+ (R02872, EC 2.5.1.21). Catalysed by farnesyl-diphosphate farnesyltransferase: RBRH_03907.
* 3-Oxo-OPC8-CoA <=> OPC6-CoA. OPC6-CoA + Acetyl-CoA <=> CoA + 3-Oxo-OPC8-CoA (R07891, EC 2.3.1.16). Catalysed by acetyl-CoA acyltransferase: RBRH_02087.
* 3-Oxo-OPC6-CoA <=> OPC4-CoA. OPC4-CoA + Acetyl-CoA <=> CoA + 3-Oxo-OPC6-CoA (R07895, EC 2.3.1.16). Catalysed by acetyl-CoA acyltransferase: RBRH_02087.
* 3-Oxo-OPC4-CoA <=> (+)-7-Isojasmonic acid CoA. (+)-7-Isojasmonic acid CoA + Acetyl-CoA <=> CoA + 3-Oxo-OPC4-CoA (R07899, EC 2.3.1.16). Catalysed by acetyl-CoA acyltransferase: RBRH_02087.
* Geranylgeranyl diphosphate <=> Prephytoene diphosphate. 2 Geranylgeranyl diphosphate <=> Diphosphate + Prephytoene diphosphate (R02065, EC 2.5.1.32). Catalysed by 15-cis-phytoene synthase: RBRH_03406.
* Prephytoene diphosphate <=> 15-cis-Phytoene. Prephytoene diphosphate <=> Diphosphate + 15-cis-Phytoene (R04218, EC 2.5.1.32). Catalysed by 15-cis-phytoene synthase: RBRH_03406.
* Acetyl-CoA <=> Acetoacetyl-CoA. 2 Acetyl-CoA <=> CoA + Acetoacetyl-CoA (R00238, EC 2.3.1.16, 2.3.1.9). Catalysed by acetyl-CoA C-acetyltransferase: RBRH_03710; acetyl-CoA acyltransferase: RBRH_02087.
* trans-Anhydromevalonate 5-phosphate <=> Isopentenyl phosphate. trans-Anhydromevalonate 5-phosphate <=> Isopentenyl phosphate + CO2 (R12895, EC 4.1.1.126). Catalysed by flavin prenyltransferase: RBRH_02409.
* 2-Phosphoglycolate <=> Glycolate. 2-Phosphoglycolate + H2O <=> Glycolate + Orthophosphate (R01334, EC 3.1.3.18). Catalysed by phosphoglycolate phosphatase: RBRH_00060, RBRH_02383, RBRH_02606.
* Glycolate + Oxygen <=> Glyoxylate + Hydrogen peroxide (R00475, EC 1.1.3.15). Catalysed by glycolate dehydrogenase FAD-linked subunit: (EC, RBRH_01658; glycolate dehydrogenase FAD-binding subunit: RBRH_01659; glycolate dehydrogenase iron-sulfur subunit: RBRH_01660.
* Glycine <=> L-Serine. 5,10-Methylenetetrahydrofolate + Glycine + H2O <=> Tetrahydrofolate + L-Serine (R00945, EC 2.1.2.1). Catalysed by glycine hydroxymethyltransferase: RBRH_01534.
* Glycine <=> Ammonia. Glycine + Tetrahydrofolate + NAD+ <=> 5,10-Methylenetetrahydrofolate + Ammonia + CO2 + NADH + H+ (R01221, EC 1.4.1.27). Catalysed by glycine cleavage system P protein (glycine dehydrogenase): RBRH_00844; dihydrolipoyl dehydrogenase: RBRH_03621, RBRH_03818; glycine cleavage system T protein (aminomethyltransferase): RBRH_00846; glycine cleavage system H protein: RBRH_00845.
* L-Proline <=> L-Prolyl-[pcp]. L-Proline + Peptidyl-carrier protein + ATP <=> L-Prolyl-[pcp] + AMP + Diphosphate (R06746, EC 6.2.1.53). Catalysed by L-proline---[L-prolyl-carrier protein] ligase: RBRH_03864.
* L-Prolyl-[pcp] <=> Pyrrole-2-carbonyl-[pcp]. L-Prolyl-[pcp] + 2 Electron-transferring flavoprotein <=> Pyrrole-2-carbonyl-[pcp] + 2 Reduced electron-transferring flavoprotein (R06747, EC 1.3.8.14). Catalysed by L-prolyl-PCP dehydrogenase: RBRH_01923, RBRH_03863.
* Demethylmenaquinol <=> Menaquinol. Demethylmenaquinol + S-Adenosyl-L-methionine <=> Menaquinol + S-Adenosyl-L-homocysteine (R09736, EC 2.1.1.163). Catalysed by demethylmenaquinone methyltransferase / 2-methoxy-6-polyprenyl-1,4-benzoquinol methylase: RBRH_02102.
* D-Fructose 6-phosphate <=> D-Mannose 6-phosphate. D-Mannose 6-phosphate <=> D-Fructose 6-phosphate (R00772, EC 5.3.1.8). Catalysed by mannose-1-phosphate guanylyltransferase / mannose-6-phosphate isomerase: RBRH_03895.
* D-Mannose 6-phosphate <=> D-Mannose 1-phosphate (R01818, EC 5.4.2.8). Catalysed by phosphomannomutase / phosphoglucomutase: manB (RBRH_01444).
* D-Mannose 1-phosphate <=> GDP-mannose. GTP + D-Mannose 1-phosphate <=> Diphosphate + GDP-mannose (R00885, EC 2.7.7.13). Catalysed by mannose-1-phosphate guanylyltransferase / mannose-6-phosphate isomerase: RBRH_03895.
* Uroporphyrinogen III <=> Precorrin 2. 2 S-Adenosyl-L-methionine + Uroporphyrinogen III <=> 2 S-Adenosyl-L-homocysteine + Precorrin 2 (R03194, EC 2.1.1.107). Catalysed by uroporphyrin-III C-methyltransferase: RBRH_03154; uroporphyrinogen III methyltransferase / synthase: RBRH_01045.
* Anthraniloyl-CoA <=> 2-Methylquinolin-4-ol. Anthraniloyl-CoA + 2 Malonyl-CoA <=> 2-Methylquinolin-4-ol + 3 CO2 + 3 CoA (R12049, EC 2.3.1.-). Catalysed by acyl carrier protein: RBRH_02618.
* Indoleglycerol phosphate <=> Indole. Indoleglycerol phosphate <=> Indole + D-Glyceraldehyde 3-phosphate (R02340, EC 4.2.1.20). Catalysed by tryptophan synthase alpha chain: RBRH_00187; tryptophan synthase beta chain: RBRH_00185.
* L-Methionine <=> S-Adenosyl-L-methionine. Orthophosphate + Diphosphate + S-Adenosyl-L-methionine <=> ATP + L-Methionine + H2O (R00177, EC 2.5.1.6). Catalysed by S-adenosylmethionine synthetase: RBRH_03427.
* L-4-Hydroxyphenylglycine + L-Arginine + L-Serine <=> Nocardicin G. 5 ATP + 3 L-4-Hydroxyphenylglycine + L-Arginine + L-Serine + H2O <=> 5 AMP + 5 Diphosphate + Nocardicin G + L-4-Hydroxyphenylglycyl-L-arginine (R10880). Catalysed by MbtH protein: RBRH_01512.
* Phosphoenolpyruvate <=> 3-Phosphonopyruvate (R00661, EC 5.4.2.9). Catalysed by phosphoenolpyruvate phosphomutase: RBRH_02824.
* L-Serine <=> O-Acetyl-L-serine. L-Serine + Acetyl-CoA <=> O-Acetyl-L-serine + CoA (R00586, EC 2.3.1.30). Catalysed by serine O-acetyltransferase: RBRH_03965.
